Triacylglycerol Degradation TG(18:3(9Z,12Z,15Z)/20:1(13Z)/22:1(13Z)) (SMP0013448, PW014312)

Organism: Arabidopsis thaliana
Category: Metabolite Pathway / Metabolic

Summary:
In higher plants, the primary seed storage reserve is triacylglycerol rather than carbohydrates. Thus, triacylglycerol degradation is an important pathway from which plants obtain energy for growth. First, triacylglycerol lipase, an enzyme localized to the oil body (storage vacuole) membrane, catalyzes the conversion of a triglyceride into a 1,2-diglyceride. Second, the predicted enzyme diglyceride lipase (coloured orange in the image) is theorized to catalyze the conversion of a 1,2-diglyceride iinto a 2-acylglycerol. Third, a 2-acylglycerol is spontaneously converted into a 1-monoglyceride. Fourth, acylhydrolase catalyzes the conversion of a 1-monoglyceride into glycerol. Fifth, glycerol kinase catalyzes the conversion of glycerol into glycerol 3-phosphate. Sixth, glycerol-3-phosphate dehydrogenase (coloured dark green in the image), localized to the mitochondrial inner membrane, catalyzes the conversion of glycerol 3-phosphate into glycerone phosphate.

Reactions:
1. Water + TG(18:3(9Z,12Z,15Z)/20:1(13Z)/22:1(13Z)) => DG(18:3(9Z,12Z,15Z)/20:1(13Z)/0:0) + Hydrogen Ion + Erucic acid; catalysed by triacylglycerol lipase (SDP1); EC 3.1.1.3
2. DG(18:3(9Z,12Z,15Z)/20:1(13Z)/0:0) + Water => Alpha-Linolenic acid + Hydrogen Ion + MG(0:0/20:1(13Z)/0:0); catalysed by diglyceride lipase (?); EC 3.1.1.34/3.1.1.79
3. MG(0:0/20:1(13Z)/0:0) => MG(20:1(13Z)/0:0/0:0); spontaneous
4. Water + MG(20:1(13Z)/0:0/0:0) => Glycerol + Paullinic acid + Hydrogen Ion; catalysed by acylhydrolase (DSEL); EC 3.1.1.23
5. Glycerol + Adenosine triphosphate <=> Adenosine diphosphate + Hydrogen Ion + Glycerol 3-phosphate; catalysed by glycerol kinase (NHO1); EC 2.7.1.30
6. Transport: Glycerol 3-phosphate [Cytosol] => Glycerol 3-phosphate [Mitochondrial Inner Membrane]; transporter: glycerol 3-phosphate transporter (?)
7. Glycerol 3-phosphate + an electron-transfer quinone => Glycerone phosphate + electron-transfer quinol; catalysed by glycerol-3-phosphate dehydrogenase (SDP6); EC 1.1.5.3

Linked pathways:
diacylglycerol and triacylglycerol biosynthesis via TG(18:3(9Z,12Z,15Z)/20:1(13Z)/22:1(13Z))

Proteins:
glycerol kinase (NHO1, Q9M8L4); acylhydrolase (DSEL, O49523); glycerol 3-phosphate transporter (?, Z0Z000); glycerol-3-phosphate dehydrogenase (SDP6, Q9SS48); diglyceride lipase (?, Z0Z000); triacylglycerol lipase (SDP1, Q9LZA6)

Metabolites:
Adenosine diphosphate; Adenosine triphosphate; Alpha-Linolenic acid; DG(18:3(9Z,12Z,15Z)/20:1(13Z)/0:0); Erucic acid; Glycerol; Glycerol 3-phosphate; Glycerone phosphate; Hydrogen Ion; MG(0:0/20:1(13Z)/0:0); MG(20:1(13Z)/0:0/0:0); Paullinic acid; TG(18:3(9Z,12Z,15Z)/20:1(13Z)/22:1(13Z)); Water; an electron-transfer quinone; electron-transfer quinol

References:
PMID 22303259, PMID 21477884, PMID 14756771, PMID 12586344, PMID 11130712, PMID 27862469, PMID 11130713